Pathway: Metabolic pathways - Mizuhopecten yessoensis (Yesso scallop) (part 5 of 11)
KEGG pathway myi01100
Organism: Mizuhopecten yessoensis (Yesso scallop) (Eukaryotes > Animals > other Protostomes > Mollusks)
Genes are placed on KEGG's reference pathway by orthology. The organism may not use every step.

[Photorespiration (module M00532, partly present)]
Step 10: From the product of step 7: Glycine <=> Ammonia. Reaction R01221 (110454425, 110461708, 110461700, 110467498), as in step 4 of module M00621.

[N-glycan biosynthesis, complex type (module M00075, partly present)]
Step 1: (GlcNAc)3 (Man)5 (Asn)1 <=> (GlcNAc)3 (Man)3 (Asn)1. G00013 + 2 H2O <=> G00014 + 2 alpha-D-Mannose (R05984, EC 3.2.1.114). Catalysed by alpha-mannosidase II: 110442311, 110449962, 110450072, 110450325, 110454737, 110465474.
Step 2: (GlcNAc)3 (Man)3 (Asn)1 <=> (GlcNAc)4 (Man)3 (Asn)1. UDP-N-acetyl-D-glucosamine + G00014 <=> UDP + G00015 (R05985, EC 2.4.1.143). Catalysed by alpha-1,6-mannosyl-glycoprotein beta-1,2-N-acetylglucosaminyltransferase: 110462356.
Step 3: (GlcNAc)4 (Man)3 (Asn)1 <=> (GlcNAc)5 (Man)3 (Asn)1. Reaction R05986. No gene is listed for this step.
Step 4: From the product of step 2: (GlcNAc)4 (Man)3 (Asn)1 <=> (GlcNAc)5 (Man)3 (Asn)1. UDP-N-acetyl-D-glucosamine + G00015 <=> UDP + G00020 (R05987, EC 2.4.1.145). Catalysed by alpha-1,3-mannosylglycoprotein beta-1,4-N-acetylglucosaminyltransferase A/B: 110449537.
Step 5: (GlcNAc)5 (Man)3 (Asn)1 <=> (GlcNAc)6 (Man)3 (Asn)1. UDP-N-acetyl-D-glucosamine + G00020 <=> UDP + G00021 (R05991, EC 2.4.1.155). Catalysed by alpha-1,3(6)-mannosylglycoprotein beta-1,6-N-acetyl-glucosaminyltransferase: 110458649.
Step 6: (GlcNAc)6 (Man)3 (Asn)1 <=> (GlcNAc)7 (Man)3 (Asn)1. UDP-N-acetyl-D-glucosamine + G00021 <=> UDP + G00022 (R05992, EC 2.4.1.201). Catalysed by alpha-1,3-mannosylglycoprotein beta-1,4-N-acetylglucosaminyltransferase C: 110443458, 110447857, 110453151, 110454675, 110459894, 110463378, 110463896.
Step 7: From the product of step 2: (GlcNAc)4 (Man)3 (Asn)1 <=> Core fucose. GDP-L-fucose + G00015 <=> GDP + Core fucose (R05988, EC 2.4.1.68). Catalysed by glycoprotein 6-alpha-L-fucosyltransferase: 110441900.
Step 8: Core fucose <=> (Gal)2 (GlcNAc)4 (LFuc)1 (Man)3 (Asn)1. 2 UDP-D-galactose + Core fucose <=> 2 UDP + G00017 (R05989, EC 2.4.1.38). Catalysed by beta-1,4-galactosyltransferase 2: 110446269; beta-1,4-galactosyltransferase 3: 110449332.
Step 9: (Gal)2 (GlcNAc)4 (LFuc)1 (Man)3 (Asn)1 <=> DS 3. Reaction R05990. No gene is listed for this step.

[Heparan sulfate degradation (module M00078, partly present)]
Step 1: Heparan sulfate <=> (GlcA)2 (GlcN)1 (GlcNAc)1 (LIdoA)1 (S)4. Heparan sulfate + H2O <=> Heparan sulfate + G13034 (R07811, EC 3.2.1.166). Catalysed by heparanase: 110448663.
Step 2: (GlcA)2 (GlcN)1 (GlcNAc)1 (LIdoA)1 (S)4 <=> (GlcA)2 (GlcN)1 (GlcNAc)1 (LIdoA)1 (S)3. G13034 + H2O <=> G13035 + Sulfate (R07812, EC 3.1.6.13). Catalysed by iduronate 2-sulfatase: 110456562.
Step 3: (GlcA)2 (GlcN)1 (GlcNAc)1 (LIdoA)1 (S)3 <=> (GlcA)2 (GlcN)1 (GlcNAc)1 (S)3. Reaction R07813. No gene is listed for this step.
Step 4: (GlcA)2 (GlcN)1 (GlcNAc)1 (S)3 <=> (GlcA)2 (GlcN)1 (GlcNAc)1 (S)2. G13036 + H2O <=> G13037 + Sulfate (R07814, EC 3.10.1.1). Catalysed by N-sulfoglucosamine sulfohydrolase: 110448223.
Step 5: (GlcA)2 (GlcN)1 (GlcNAc)1 (S)2 <=> (GlcA)2 (GlcNAc)2 (S)2. Acetyl-CoA + G13037 <=> CoA + G13038 (R07815, EC 2.3.1.78). Catalysed by heparan-alpha-glucosaminide N-acetyltransferase: 110448038, 110448229.
Step 6: (GlcA)2 (GlcNAc)2 (S)2 <=> (GlcA)2 (GlcNAc)1 (S)2. G13038 + H2O <=> G13039 + N-Acetyl-D-glucosamine (R07816, EC 3.2.1.50). Catalysed by alpha-N-acetylglucosaminidase: 110441511, 110456875, 110456912.
Step 7: (GlcA)2 (GlcNAc)1 (S)2 <=> (GlcA)2 (GlcNAc)1 (S)1. Reaction R07817. No gene is listed for this step.
Step 8: (GlcA)2 (GlcNAc)1 (S)1 <=> (GlcA)1 (GlcNAc)1 (S)1. G13040 + H2O <=> G09660 + D-Glucuronate (R07818, EC 3.2.1.31). Catalysed by beta-glucuronidase: 110453327, 110464057.
Step 9: (GlcA)1 (GlcNAc)1 (S)1 <=> (GlcA)1 (GlcNAc)1. G09660 + H2O <=> G02632 + Sulfate (R07819, EC 3.1.6.14). Catalysed by N-acetylglucosamine-6-sulfatase: 110440675.

[De novo pyrimidine biosynthesis, glutamine (+ PRPP) => UMP (module M00051, partly present)]
Step 1: L-Glutamine <=> Carbamoyl phosphate. 2 ATP + L-Glutamine + HCO3- + H2O <=> 2 ADP + Orthophosphate + L-Glutamate + Carbamoyl phosphate (R00575, EC 6.3.5.5). Catalysed by carbamoyl-phosphate synthase / aspartate carbamoyltransferase / dihydroorotase: 110450403.
Step 2: Carbamoyl phosphate <=> N-Carbamoyl-L-aspartate. Carbamoyl phosphate + L-Aspartate <=> Orthophosphate + N-Carbamoyl-L-aspartate (R01397, EC 2.1.3.2). Catalysed by carbamoyl-phosphate synthase / aspartate carbamoyltransferase / dihydroorotase: 110450403.
Step 3: N-Carbamoyl-L-aspartate <=> (S)-Dihydroorotate. (S)-Dihydroorotate + H2O <=> N-Carbamoyl-L-aspartate (R01993, EC 3.5.2.3). Catalysed by carbamoyl-phosphate synthase / aspartate carbamoyltransferase / dihydroorotase: 110450403.
Step 4: (S)-Dihydroorotate <=> Orotate. (S)-Dihydroorotate + Quinone <=> Orotate + Hydroquinone (R01868, EC 1.3.5.2). Catalysed by dihydroorotate dehydrogenase: 110441362.
Step 5: Orotate + 5-Phospho-alpha-D-ribose 1-diphosphate <=> Orotidine 5'-phosphate. Orotidine 5'-phosphate + Diphosphate <=> Orotate + 5-Phospho-alpha-D-ribose 1-diphosphate (R01870, EC 2.4.2.10). Catalysed by uridine monophosphate synthetase: 110446856.
Step 6: Orotidine 5'-phosphate <=> UMP. Orotidine 5'-phosphate <=> UMP + CO2 (R00965, EC 4.1.1.23). Catalysed by uridine monophosphate synthetase: 110446856.

[Malonate semialdehyde pathway, propanoyl-CoA => acetyl-CoA (module M00013, partly present)]
Step 1: Propanoyl-CoA <=> Propenoyl-CoA. Electron-transferring flavoprotein + Propanoyl-CoA <=> Reduced electron-transferring flavoprotein + Propenoyl-CoA (R04432, EC 1.3.8.1). Catalysed by butyryl-CoA dehydrogenase: 110462869. Alternatively: Propanoyl-CoA + Oxygen <=> Propenoyl-CoA + Hydrogen peroxide (R12356, EC 1.3.3.6). Catalysed by acyl-CoA oxidase: 110443877, 110450932, 110455762, 110458024, 110465430, 110466158.
Step 2: Propenoyl-CoA <=> 3-Hydroxypropionyl-CoA. 3-Hydroxypropionyl-CoA <=> Propenoyl-CoA + H2O (R03045, EC 4.2.1.17). Catalysed by enoyl-CoA hydratase: 110448572; enoyl-CoA hydratase / 3-hydroxyacyl-CoA dehydrogenase / 3,2-trans-enoyl-CoA isomerase: 110465017.
Step 3: 3-Hydroxypropionyl-CoA <=> 3-Hydroxypropanoate. 3-Hydroxypropanoate + CoA <=> 3-Hydroxypropionyl-CoA + H2O (R03158, EC 3.1.2.4). Catalysed by 3-hydroxyisobutyryl-CoA hydrolase: 110451915.
Step 4: 3-Hydroxypropanoate <=> 3-Oxopropanoate. Reaction R01608. No gene is listed for this step.
Step 5: 3-Oxopropanoate <=> Acetyl-CoA. 3-Oxopropanoate + CoA + NAD+ <=> Acetyl-CoA + CO2 + NADH + H+ (R00705, EC 1.2.1.18, 1.2.1.27). Catalysed by malonate-semialdehyde dehydrogenase (acetylating) / methylmalonate-semialdehyde dehydrogenase: 110466515. Alternatively: 3-Oxopropanoate + CoA + NADP+ <=> Acetyl-CoA + CO2 + NADPH + H+ (R00706, EC 1.2.1.18). Catalysed by malonate-semialdehyde dehydrogenase (acetylating) / methylmalonate-semialdehyde dehydrogenase: 110466515.

[beta-Oxidation, peroxisome, tri/dihydroxycholestanoyl-CoA => choloyl/chenodeoxycholoyl-CoA (module M00862, partly present)]
Step 1: (25S)-3alpha,7alpha,12alpha-Trihydroxy-5beta-cholestan-26-oyl-CoA <=> (24E)-3alpha,7alpha,12alpha-Trihydroxy-5beta-cholest-24-enoyl-CoA. Reaction R08735. No gene is listed for this step.
Step 2: (24E)-3alpha,7alpha,12alpha-Trihydroxy-5beta-cholest-24-enoyl-CoA <=> (24R,25R)-3alpha,7alpha,12alpha,24-Tetrahydroxy-5beta-cholestanoyl-CoA. (24R,25R)-3alpha,7alpha,12alpha,24-Tetrahydroxy-5beta-cholestanoyl-CoA <=> (24E)-3alpha,7alpha,12alpha-Trihydroxy-5beta-cholest-24-enoyl-CoA + H2O (R04813, EC 4.2.1.107). Catalysed by (3R)-3-hydroxyacyl-CoA dehydrogenase / 3a,7a,12a-trihydroxy-5b-cholest-24-enoyl-CoA hydratase / enoyl-CoA hydratase 2: 110453744.
Step 3: (24R,25R)-3alpha,7alpha,12alpha,24-Tetrahydroxy-5beta-cholestanoyl-CoA <=> 3alpha,7alpha,12alpha-Trihydroxy-5beta-24-oxocholestanoyl-CoA. (24R,25R)-3alpha,7alpha,12alpha,24-Tetrahydroxy-5beta-cholestanoyl-CoA + NAD+ <=> 3alpha,7alpha,12alpha-Trihydroxy-5beta-24-oxocholestanoyl-CoA + NADH + H+ (R04812, EC 1.1.1.-). Catalysed by (3R)-3-hydroxyacyl-CoA dehydrogenase / 3a,7a,12a-trihydroxy-5b-cholest-24-enoyl-CoA hydratase / enoyl-CoA hydratase 2: 110453744.
Step 4: 3alpha,7alpha,12alpha-Trihydroxy-5beta-24-oxocholestanoyl-CoA <=> Choloyl-CoA. Propanoyl-CoA + Choloyl-CoA <=> CoA + 3alpha,7alpha,12alpha-Trihydroxy-5beta-24-oxocholestanoyl-CoA (R03719, EC 2.3.1.176). Catalysed by sterol carrier protein 2: 110461537.
Step 5: New starting compound: (25S)-3alpha,7alpha-Dihydroxy-5beta-cholestanoyl-CoA <=> (24E)-3alpha,7alpha-Dihydroxy-5beta-cholest-24-enoyl-CoA. Reaction R08740. No gene is listed for this step.
Step 6: (24E)-3alpha,7alpha-Dihydroxy-5beta-cholest-24-enoyl-CoA <=> (24R,25R)-3alpha,7alpha,24-Trihydroxy-5beta-cholestanoyl-CoA. (24E)-3alpha,7alpha-Dihydroxy-5beta-cholest-24-enoyl-CoA + H2O <=> (24R,25R)-3alpha,7alpha,24-Trihydroxy-5beta-cholestanoyl-CoA (R04809, EC 4.2.1.107). Catalysed by (3R)-3-hydroxyacyl-CoA dehydrogenase / 3a,7a,12a-trihydroxy-5b-cholest-24-enoyl-CoA hydratase / enoyl-CoA hydratase 2: 110453744.
Step 7: (24R,25R)-3alpha,7alpha,24-Trihydroxy-5beta-cholestanoyl-CoA <=> 3alpha,7alpha-Dihydroxy-5beta-24-oxocholestanoyl-CoA. (24R,25R)-3alpha,7alpha,24-Trihydroxy-5beta-cholestanoyl-CoA + NAD+ <=> 3alpha,7alpha-Dihydroxy-5beta-24-oxocholestanoyl-CoA + NADH + H+ (R04810, EC 1.1.1.-). Catalysed by (3R)-3-hydroxyacyl-CoA dehydrogenase / 3a,7a,12a-trihydroxy-5b-cholest-24-enoyl-CoA hydratase / enoyl-CoA hydratase 2: 110453744.
Step 8: 3alpha,7alpha-Dihydroxy-5beta-24-oxocholestanoyl-CoA <=> Chenodeoxycholoyl-CoA. Propanoyl-CoA + Chenodeoxycholoyl-CoA <=> CoA + 3alpha,7alpha-Dihydroxy-5beta-24-oxocholestanoyl-CoA (R04811, EC 2.3.1.176). Catalysed by sterol carrier protein 2: 110461537.

[Heme biosynthesis, bacteria, glutamyl-tRNA => coproporphyrin III => heme (module M00926, partly present)]
Step 1: L-Glutamyl-tRNA(Glu) <=> (S)-4-Amino-5-oxopentanoate. Reaction R04109. No gene is listed for this step.
Step 2: (S)-4-Amino-5-oxopentanoate <=> 5-Aminolevulinate. Reaction R02272. No gene is listed for this step.
Step 3: 5-Aminolevulinate <=> Porphobilinogen. Reaction R00036 (110458627), as in step 2 of module M00868.
Step 4: Porphobilinogen <=> Hydroxymethylbilane. Reaction R00084 (110459827), as in step 3 of module M00868.
Step 5: Hydroxymethylbilane <=> Uroporphyrinogen III. Reaction R03165 (110449792), as in step 4 of module M00868.
Step 6: Uroporphyrinogen III <=> Coproporphyrinogen III. Reaction R03197 (110452530), as in step 5 of module M00868.
Step 7: Coproporphyrinogen III <=> Coproporphyrin III. Coproporphyrinogen III + 3 Oxygen <=> Coproporphyrin III + 3 Hydrogen peroxide (R04178, EC 1.3.3.15). Catalysed by protoporphyrinogen/coproporphyrinogen III oxidase: 110452239.
Step 8: Coproporphyrin III <=> Fe-coproporphyrin III. Fe-coproporphyrin III + 2 H+ <=> Coproporphyrin III + Fe2+ (R11329, EC 4.99.1.9). Catalysed by protoporphyrin/coproporphyrin ferrochelatase: 110449109.
Step 9: Fe-coproporphyrin III <=> Heme. Reaction R11522. No gene is listed for this step.

[O-glycan biosynthesis, mucin type core (module M00056, partly present)]
Step 1: [Protein]-L-serine + UDP-N-acetyl-D-galactosamine <=> Tn antigen. UDP-N-acetyl-D-galactosamine + [Protein]-L-serine <=> UDP + Tn antigen (R05907, EC 2.4.1.41). Catalysed by polypeptide N-acetylgalactosaminyltransferase: 110442694, 110443323, 110445447, 110447234, 110447235, 110448039, 110449325, 110449732, 110451147, 110454633, 110455091, 110455123, 110457917, 110459609, 110461004, 110463917, 110463930, 110463931, 110464078, 110464696, 110465603, 110465748, 110465796.
Step 2: Tn antigen <=> Thomsen-Friedenreich antigen. UDP-D-galactose + Tn antigen <=> UDP + Thomsen-Friedenreich antigen (R05908, EC 2.4.1.122). Catalysed by glycoprotein-N-acetylgalactosamine 3-beta-galactosyltransferase: 110442543, 110442544, 110443023, 110445303, 110446011, 110446146, 110452924, 110455876, 110455890, 110456827, 110457062, 110463463, 110463478, 110465478.
Step 3: Thomsen-Friedenreich antigen <=> (Gal)1 (GalNAc)1 (GlcNAc)1 (Ser/Thr)1. UDP-N-acetyl-D-glucosamine + Thomsen-Friedenreich antigen <=> UDP + G00025 (R05912, EC 2.4.1.102). Catalysed by beta-1,3-galactosyl-O-glycosyl-glycoprotein beta-1,6-N-acetylglucosaminyltransferase: 110445188, 110449075, 110455573, 110456784, 110458069, 110465295; N-acetylglucosaminyltransferase 3, mucin type: 110450640; beta-1,6-N-acetylglucosaminyltransferase 4: 110442973.
Step 4: From the product of step 1: Tn antigen <=> (GalNAc)1 (GlcNAc)1 (Ser/Thr)1. Reaction R05909. No gene is listed for this step.
Step 5: (GalNAc)1 (GlcNAc)1 (Ser/Thr)1 <=> (GalNAc)1 (GlcNAc)2 (Ser/Thr)1. UDP-N-acetyl-D-glucosamine + G00028 <=> UDP + G00029 (R05915, EC 2.4.1.148). Catalysed by N-acetylglucosaminyltransferase 3, mucin type: 110450640.
Step 6: From the product of step 1: Tn antigen <=> (GalNAc)1 (GlcNAc)1 (Ser/Thr)1. UDP-N-acetyl-D-glucosamine + Tn antigen <=> UDP + G00031 (R05910, EC 2.4.1.102). Catalysed by beta-1,3-galactosyl-O-glycosyl-glycoprotein beta-1,6-N-acetylglucosaminyltransferase: 110445188, 110449075, 110455573, 110456784, 110458069, 110465295.

[NAD biosynthesis, aspartate => quinolinate => NAD (module M00115, partly present)]
Step 1: L-Aspartate <=> Iminoaspartate. L-Aspartate + NAD+ <=> Iminoaspartate + NADH + H+ (R07410, EC 1.4.1.21). Catalysed by aspartate dehydrogenase: 110458570. Alternatively: L-Aspartate + NADP+ <=> Iminoaspartate + NADPH + H+ (R07407, EC 1.4.1.21). Catalysed by aspartate dehydrogenase: 110458570.
Step 2: Iminoaspartate <=> Quinolinate. Reaction R04292. No gene is listed for this step.
Step 3: Quinolinate <=> Nicotinate D-ribonucleotide. Reaction R03348 (110448155), as in step 7 of module M00912.
Step 4: Nicotinate D-ribonucleotide <=> Deamino-NAD+. Reaction R03005 (110464509), as in step 8 of module M00912.
Step 5: Deamino-NAD+ <=> NAD+. Reaction R00257 (110450691), as in step 9 of module M00912.

[Lipoic acid biosynthesis, plants and bacteria, octanoyl-ACP => dihydrolipoyl-E2/H (module M00881, partly present)]
Step 1: Octanoyl-[acp] <=> [Lipoyl-carrier protein E2]-N6-octanoyl-L-lysine. Octanoyl-[acp] + Lipoyl-carrier protein E2 <=> [Lipoyl-carrier protein E2]-N6-octanoyl-L-lysine + Acyl-carrier protein (R12427, EC 2.3.1.181). Catalysed by lipoyltransferase 1: 110448763.
Step 2: [Lipoyl-carrier protein E2]-N6-octanoyl-L-lysine <=> Enzyme N6-(dihydrolipoyl)lysine. [Lipoyl-carrier protein E2]-N6-octanoyl-L-lysine + [Fe-S] cluster scaffold protein carrying a [4Fe-4S]2+ cluster + 2 S-Adenosyl-L-methionine + 2 Reduced [2Fe-2S] ferredoxin + 8 H+ <=> Enzyme N6-(dihydrolipoyl)lysine + [Fe-S] cluster scaffold protein + 2 Hydrogen sulfide + 4 Fe2+ + 2 L-Methionine + 2 5'-Deoxyadenosine + 2 Oxidized [2Fe-2S] ferredoxin (R12423, EC 2.8.1.8). Catalysed by lipoyl synthase: 110452445.
Step 3: From the substrate of step 1: Octanoyl-[acp] <=> [Glycine cleavage system H]-N6-octanoyl-L-lysine. Reaction R12428 (110458382), as in step 1 of module M00883.
Step 4: [Glycine cleavage system H]-N6-octanoyl-L-lysine <=> Dihydrolipoylprotein. Reaction R12424 (110452445), as in step 2 of module M00883.

[Ornithine-ammonia cycle (module M00978, partly present)]
Step 1: Ammonia <=> L-Glutamine. ATP + L-Glutamate + Ammonia <=> ADP + Orthophosphate + L-Glutamine (R00253, EC 6.3.1.2). Catalysed by glutamine synthetase: 110442451, 110442452.
Step 2: L-Glutamine <=> Carbamoyl phosphate. Reaction R00575 (110450403), as in step 1 of module M00051.
Step 3: Carbamoyl phosphate <=> L-Citrulline. Reaction R01398. No gene is listed for this step.
Step 4: L-Citrulline <=> N-(L-Arginino)succinate. ATP + L-Citrulline + L-Aspartate <=> AMP + Diphosphate + N-(L-Arginino)succinate (R01954, EC 6.3.4.5). Catalysed by argininosuccinate synthase: 110462019.
Step 5: N-(L-Arginino)succinate <=> L-Arginine. N-(L-Arginino)succinate <=> Fumarate + L-Arginine (R01086, EC 4.3.2.1). Catalysed by argininosuccinate lyase: 110457718.
Step 6: L-Arginine <=> CO2 + Ammonia. Reaction R13308. No gene is listed for this step.

[Melatonin biosynthesis, animals, tryptophan => serotonin => melatonin (module M00037, partly present)]
Step 1: L-Tryptophan <=> 5-Hydroxy-L-tryptophan. Tetrahydrobiopterin + L-Tryptophan + Oxygen <=> 5-Hydroxy-L-tryptophan + Dihydrobiopterin + H2O (R01814, EC 1.14.16.4). Catalysed by tryptophan 5-monooxygenase: 110454322.
Step 2: 5-Hydroxy-L-tryptophan <=> Serotonin. 5-Hydroxy-L-tryptophan <=> Serotonin + CO2 (R02701, EC 4.1.1.28). Catalysed by aromatic-L-amino-acid/L-tryptophan decarboxylase: 110447569, 110452668.
Step 3: Serotonin <=> N-Acetylserotonin. Reaction R02911. No gene is listed for this step.
Step 4: N-Acetylserotonin <=> Melatonin. S-Adenosyl-L-methionine + N-Acetylserotonin <=> S-Adenosyl-L-homocysteine + Melatonin (R03130, EC 2.1.1.4). Catalysed by acetylserotonin O-methyltransferase: 110454961.

[Galactose degradation, Leloir pathway, galactose => alpha-D-glucose-1P (module M00632, partly present)]
Step 1: D-Galactose <=> alpha-D-Galactose (R10619, EC 5.1.3.3). Catalysed by aldose 1-epimerase: 110449965, 110460200.
Step 2: alpha-D-Galactose <=> alpha-D-Galactose 1-phosphate. ATP + alpha-D-Galactose <=> ADP + alpha-D-Galactose 1-phosphate (R01092, EC 2.7.1.6). Catalysed by galactokinase: 110453912.
Step 3: alpha-D-Galactose 1-phosphate + UDP-glucose <=> UDP-alpha-D-galactose + D-Glucose 1-phosphate. Reaction R00955. No gene is listed for this step.
Step 4: UDP-alpha-D-galactose <=> UDP-glucose. UDP-glucose <=> UDP-alpha-D-galactose (R00291, EC 5.1.3.2). Catalysed by UDP-glucose 4-epimerase: 110448323.

[Betaine degradation, bacteria, betaine => pyruvate (module M00975, partly present)]
Step 1: Betaine <=> N,N-Dimethylglycine. Reaction R13016. No gene is listed for this step.
Step 2: N,N-Dimethylglycine <=> Sarcosine. Reaction R01564 or R01565 or R13028. No gene is listed for this step.
Step 3: Sarcosine <=> Glycine. Sarcosine + H2O + Oxygen <=> Glycine + Formaldehyde + Hydrogen peroxide (R00610, EC 1.5.3.1). Catalysed by sarcosine oxidase / L-pipecolate oxidase: 110457682, 110457683, 110457684, 110460728.
Step 4: Glycine <=> L-Serine. Reaction R00945 (110447502, 110452752), as in step 1 of module M00141.
Step 5: L-Serine <=> Pyruvate. L-Serine <=> Pyruvate + Ammonia (R00220, EC 4.3.1.17, 4.3.1.19). Catalysed by threonine dehydratase: 110443690; L-serine/L-threonine ammonia-lyase: 110452881.

[C19-Steroid hormone biosynthesis, pregnenolone => testosterone => dihydrotestosterone (module M00976, partly present)]
Step 1: Pregnenolone <=> 17alpha-Hydroxypregnenolone. Reaction R03783. No gene is listed for this step.
Step 2: 17alpha-Hydroxypregnenolone <=> Dehydroepiandrosterone. Reaction R08517. No gene is listed for this step.
Step 3: Dehydroepiandrosterone <=> Androstenedione. Dehydroepiandrosterone + NAD+ <=> Androstenedione + NADH + H+ (R01837, EC 1.1.1.145, 5.3.3.1). Catalysed by 3beta-hydroxy-Delta5-steroid dehydrogenase / steroid Delta-isomerase: 110457155.
Step 4: Androstenedione <=> Testosterone. Testosterone + NAD+ <=> Androstenedione + NADH + H+ (R01836, EC 1.1.1.239). Catalysed by 17beta-estradiol 17-dehydrogenase / all-trans-retinol dehydrogenase (NAD+) / 3alpha(17beta)-hydroxysteroid dehydrogenase (NAD+): 110451842, 110466177; 17beta-estradiol 17-dehydrogenase / 3alpha(17beta)-hydroxysteroid dehydrogenase (NAD+) / 3-oxoacyl-[acyl-carrier protein] reductase alpha subunit: 110441780.
Step 5: Testosterone <=> Dihydrotestosterone. Dihydrotestosterone + NADP+ <=> Testosterone + NADPH + H+ (R02497, EC 1.3.1.22). Catalysed by 3-oxo-5-alpha-steroid 4-dehydrogenase 3 / polyprenol reductase: 110466723.

[Conjugated bile acid biosynthesis, cholate => taurocholate/glycocholate (module M00106, partly present)]
Step 1: Cholic acid <=> Choloyl-CoA. Reaction R02794. No gene is listed for this step.
Step 2: Choloyl-CoA <=> Taurocholate. Choloyl-CoA + Taurine <=> CoA + Taurocholate (R03720, EC 2.3.1.65). Catalysed by bile acid-CoA:amino acid N-acyltransferase: 110465077.
Step 3: From the product of step 1: Choloyl-CoA <=> Glycocholate. Choloyl-CoA + Glycine <=> CoA + Glycocholate (R03718, EC 2.3.1.65). Catalysed by bile acid-CoA:amino acid N-acyltransferase: 110465077.

[Sulfoglycolipids biosynthesis, ceramide/1-alkyl-2-acylglycerol => sulfatide/seminolipid (module M00067, partly present)]
Step 1: N-Acylsphingosine <=> Galactosylceramide. Reaction R01500. No gene is listed for this step.
Step 2: Galactosylceramide <=> Sulfatide. 3'-Phosphoadenylyl sulfate + Galactosylceramide <=> Adenosine 3',5'-bisphosphate + Sulfatide (R04017, EC 2.8.2.11). Catalysed by galactosylceramide sulfotransferase: 110441725, 110442598, 110460715.
Step 3: New starting compound: 1-Alkyl-2-acylglycerol <=> Galactosyl-1-alkyl-2-acylglycerol. Reaction R10804. No gene is listed for this step.
Step 4: Galactosyl-1-alkyl-2-acylglycerol <=> Seminolipid. 3'-Phosphoadenylyl sulfate + Galactosyl-1-alkyl-2-acylglycerol <=> Adenosine 3',5'-bisphosphate + Seminolipid (R10805, EC 2.8.2.11). Catalysed by galactosylceramide sulfotransferase: 110441725, 110442598, 110460715.

[Phosphatidylethanolamine (PE) biosynthesis, PA => PS => PE (module M00093, partly present)]
Step 1: Phosphatidate <=> CDP-diacylglycerol. CTP + Phosphatidate <=> Diphosphate + CDP-diacylglycerol (R01799, EC 2.7.7.41). Catalysed by phosphatidate cytidylyltransferase: 110464236.
Step 2: CDP-diacylglycerol <=> Phosphatidylserine. Reaction R01800. No gene is listed for this step.
Step 3: Phosphatidylserine <=> Phosphatidylethanolamine. Phosphatidylserine <=> Phosphatidylethanolamine + CO2 (R02055, EC 4.1.1.65). Catalysed by phosphatidylserine decarboxylase: 110452597, 110460725.

[Xanthophyll cycle (module M01046, partly present)]
Step 1: Violaxanthin <=> Antheraxanthin. Violaxanthin + Ascorbate <=> Antheraxanthin + Dehydroascorbate + H2O (R07178, EC 1.23.5.1). Catalysed by violaxanthin de-epoxidase: 110443578.
Step 2: Antheraxanthin <=> Zeaxanthin. Antheraxanthin + Ascorbate <=> Zeaxanthin + Dehydroascorbate + H2O (R07179, EC 1.23.5.1). Catalysed by violaxanthin de-epoxidase: 110443578.
Step 3: Zeaxanthin <=> Antheraxanthin. Reaction R06946. No gene is listed for this step.
Step 4: Antheraxanthin <=> Violaxanthin. Reaction R06947. No gene is listed for this step.

[Further reactions]
- Cholesterol <=> 7alpha-Hydroxycholesterol. Cholesterol + Oxygen + [Reduced NADPH---hemoprotein reductase] <=> 7alpha-Hydroxycholesterol + [Oxidized NADPH---hemoprotein reductase] + H2O (R01463, EC 1.14.14.23). Catalysed by cholesterol 7alpha-monooxygenase: 110452653.
- (25R)-3alpha,7alpha,12alpha-Trihydroxy-5beta-cholestan-26-oyl-CoA <=> (25S)-3alpha,7alpha,12alpha-Trihydroxy-5beta-cholestan-26-oyl-CoA (R08734, EC 5.1.99.4). Catalysed by alpha-methylacyl-CoA racemase: 110465588.
- Choloyl-CoA <=> Cholic acid. Choloyl-CoA + H2O <=> Cholic acid + CoA (R07296, EC 3.1.2.27). Catalysed by bile acid-CoA:amino acid N-acyltransferase: 110465077; acyl-CoA thioesterase 8: 110443770.
- (25R)-3alpha,7alpha-Dihydroxy-5beta-cholestanoyl-CoA <=> (25S)-3alpha,7alpha-Dihydroxy-5beta-cholestanoyl-CoA (R08739, EC 5.1.99.4). Catalysed by alpha-methylacyl-CoA racemase: 110465588.
- Chenodeoxycholoyl-CoA <=> Chenodeoxycholate. Chenodeoxycholate + CoA <=> Chenodeoxycholoyl-CoA + H2O (R03974, EC 3.1.2.27). Catalysed by bile acid-CoA:amino acid N-acyltransferase: 110465077; acyl-CoA thioesterase 8: 110443770.
- Delta7-Avenasterol <=> 5-Dehydroavenasterol. Delta7-Avenasterol + 2 Ferrocytochrome b5 + Oxygen + 2 H+ <=> 5-Dehydroavenasterol + 2 Ferricytochrome b5 + 2 H2O (R07486, EC 1.14.19.20). Catalysed by Delta7-sterol 5-desaturase: 110459659, 110461770.
- 5-Dehydroavenasterol <=> Isofucosterol (R07487, EC 1.3.1.21). Catalysed by 7-dehydrocholesterol reductase: 110440867, 110450587.
- Isofucosterol <=> beta-Sitosterol. Isofucosterol + NADPH + H+ <=> beta-Sitosterol + NADP+ (R07488, EC 1.3.1.-). Catalysed by Delta24-sterol reductase: 110452558.
- Episterol <=> 5-Dehydroepisterol. Episterol + 2 Ferrocytochrome b5 + Oxygen + 2 H+ <=> 5-Dehydroepisterol + 2 Ferricytochrome b5 + 2 H2O (R07491, EC 1.14.19.20). Catalysed by Delta7-sterol 5-desaturase: 110459659, 110461770.
- 5-Dehydroepisterol <=> 24-Methylenecholesterol (R07492, EC 1.3.1.21). Catalysed by 7-dehydrocholesterol reductase: 110440867, 110450587.
- 24-Methylenecholesterol <=> Campesterol. 24-Methylenecholesterol + NADPH + H+ <=> Campesterol + NADP+ (R07493, EC 1.3.1.-). Catalysed by Delta24-sterol reductase: 110452558.
- (3S)-Citramalyl-CoA <=> Acetyl-CoA + Pyruvate (R00237, EC 4.1.3.25). Catalysed by (S)-citramalyl-CoA lyase: 110453182.
- 4,4-Dimethyl-5alpha-cholesta-8,14,24-trien-3beta-ol <=> 14-Demethyllanosterol. 14-Demethyllanosterol + NADP+ <=> 4,4-Dimethyl-5alpha-cholesta-8,14,24-trien-3beta-ol + NADPH + H+ (R05639, EC 1.3.1.70). Catalysed by Delta14-sterol reductase (lamin-B receptor): 110442449, 110442461, 110454663.
- 3-Keto-4-methylzymosterol <=> 4alpha-Methylzymosterol. 3-Keto-4-methylzymosterol + NADPH + H+ <=> 4alpha-Methylzymosterol + NADP+ (R07495, EC 1.1.1.270). Catalysed by 17beta-estradiol 17-dehydrogenase / 3beta-hydroxysteroid 3-dehydrogenase: 110457107.
- Zymosterone <=> Zymosterol. Zymosterone + NADPH + H+ <=> Zymosterol + NADP+ (R12405, EC 1.1.1.270). Catalysed by 17beta-estradiol 17-dehydrogenase / 3beta-hydroxysteroid 3-dehydrogenase: 110457107.
- Zymosterol <=> 5alpha-Cholest-8-en-3beta-ol. Zymosterol + NADPH + H+ <=> 5alpha-Cholest-8-en-3beta-ol + NADP+ (R07498, EC 1.3.1.72). Catalysed by Delta24-sterol reductase: 110452558.
- Lathosterol <=> 7-Dehydrocholesterol. Lathosterol + 2 Ferrocytochrome b5 + Oxygen + 2 H+ <=> 7-Dehydrocholesterol + 2 Ferricytochrome b5 + 2 H2O (R07215, EC 1.14.19.20). Catalysed by Delta7-sterol 5-desaturase: 110459659, 110461770.
- 7-Dehydrocholesterol <=> Cholesterol. Cholesterol + NAD+ <=> 7-Dehydrocholesterol + NADH + H+ (R01451, EC 1.3.1.21). Catalysed by 7-dehydrocholesterol reductase: 110440867, 110450587.
- 7-Dehydrocholesterol <=> Cholesterol. Cholesterol + NADP+ <=> 7-Dehydrocholesterol + NADPH + H+ (R01456, EC 1.3.1.21). Catalysed by 7-dehydrocholesterol reductase: 110440867, 110450587.
- OPC8-CoA <=> trans-2-Enoyl-OPC8-CoA. OPC8-CoA + FAD <=> trans-2-Enoyl-OPC8-CoA + FADH2 (R07888, EC 1.3.3.6). Catalysed by acyl-CoA oxidase: 110443877, 110450932, 110455762, 110458024, 110465430, 110466158.
- 3-Oxo-OPC8-CoA <=> OPC6-CoA. OPC6-CoA + Acetyl-CoA <=> CoA + 3-Oxo-OPC8-CoA (R07891, EC 2.3.1.16). Catalysed by acetyl-CoA acyltransferase 1: 110452917.
- OPC6-CoA <=> trans-2-Enoyl-OPC6-CoA. OPC6-CoA + FAD <=> trans-2-Enoyl-OPC6-CoA + FADH2 (R07892, EC 1.3.3.6). Catalysed by acyl-CoA oxidase: 110443877, 110450932, 110455762, 110458024, 110465430, 110466158.
- 3-Oxo-OPC6-CoA <=> OPC4-CoA. OPC4-CoA + Acetyl-CoA <=> CoA + 3-Oxo-OPC6-CoA (R07895, EC 2.3.1.16). Catalysed by acetyl-CoA acyltransferase 1: 110452917.
- OPC4-CoA <=> trans-2-Enoyl-OPC4-CoA. OPC4-CoA + FAD <=> trans-2-Enoyl-OPC4-CoA + FADH2 (R07896, EC 1.3.3.6). Catalysed by acyl-CoA oxidase: 110443877, 110450932, 110455762, 110458024, 110465430, 110466158.
- 3-Oxo-OPC4-CoA <=> (+)-7-Isojasmonic acid CoA. (+)-7-Isojasmonic acid CoA + Acetyl-CoA <=> CoA + 3-Oxo-OPC4-CoA (R07899, EC 2.3.1.16). Catalysed by acetyl-CoA acyltransferase 1: 110452917.
- 4-Coumarate <=> p-Coumaroyl-CoA. ATP + 4-Coumarate + CoA <=> AMP + Diphosphate + p-Coumaroyl-CoA (R01616, EC 6.2.1.12). Catalysed by 4-coumarate--CoA ligase: 110440281, 110450456, 110450457, 110450458, 110450504, 110451121, 110465708.
- Pyruvate <=> Oxaloacetate. ATP + Pyruvate + HCO3- <=> ADP + Orthophosphate + Oxaloacetate (R00344, EC 6.4.1.1). Catalysed by pyruvate carboxylase: 110461483.
- Citrate <=> Acetyl-CoA. ATP + Citrate + CoA <=> ADP + Orthophosphate + Acetyl-CoA + Oxaloacetate (R00352, EC 2.3.3.8). Catalysed by ATP citrate (pro-S)-lyase: 110465532.
- (2S)-Ethylmalonyl-CoA <=> (2R)-Ethylmalonyl-CoA (R09979, EC 5.1.99.1). Catalysed by methylmalonyl-CoA/ethylmalonyl-CoA epimerase: 110454233.
- 2-Oxoglutarate <=> L-Glutamate. L-Glutamate + NADP+ + H2O <=> 2-Oxoglutarate + Ammonia + NADPH + H+ (R00248, EC 1.4.1.3). Catalysed by glutamate dehydrogenase (NAD(P)+): 110451165.
- D-Erythrose 4-phosphate + Glycerone phosphate <=> Sedoheptulose 1,7-bisphosphate. Sedoheptulose 1,7-bisphosphate <=> Glycerone phosphate + D-Erythrose 4-phosphate (R01829, EC 4.1.2.13). Catalysed by fructose-bisphosphate aldolase, class I: 110445224, 110445226.
- Isopentenyl phosphate <=> Isopentenyl diphosphate. ATP + Isopentenyl phosphate <=> ADP + Isopentenyl diphosphate (R10093, EC 2.7.4.26). Catalysed by isopentenyl phosphate kinase: 110461970.
- 3-Methyl-2-oxobutanoic acid <=> L-Valine. L-Valine + 2-Oxoglutarate <=> 3-Methyl-2-oxobutanoic acid + L-Glutamate (R01214, EC 2.6.1.42). Catalysed by branched-chain amino acid aminotransferase: 110445463, 110459889.
- (S)-3-Methyl-2-oxopentanoic acid <=> L-Isoleucine. L-Isoleucine + 2-Oxoglutarate <=> (S)-3-Methyl-2-oxopentanoic acid + L-Glutamate (R02199, EC 2.6.1.42). Catalysed by branched-chain amino acid aminotransferase: 110445463, 110459889.
- D-Glycerate <=> 2-Phospho-D-glycerate. D-Glycerate + ATP <=> 2-Phospho-D-glycerate + ADP (R08572, EC 2.7.1.165). Catalysed by glycerate 2-kinase: 110462256.
- L-Glutamate <=> L-Glutamyl-tRNA(Glu). tRNA(Glu) + L-Glutamate + ATP <=> L-Glutamyl-tRNA(Glu) + Diphosphate + AMP (R05578, EC 6.1.1.17). Catalysed by glutamyl-tRNA synthetase: 110442991, 110449980; bifunctional glutamyl/prolyl-tRNA synthetase: 110441233.
- Malonyl-[acp] methyl ester <=> 3-Ketoglutaryl-[acp] methyl ester. Malonyl-[acp] methyl ester + Malonyl-[acyl-carrier protein] <=> 3-Ketoglutaryl-[acp] methyl ester + CO2 + Acyl-carrier protein (R10115, EC 2.3.1.179). Catalysed by 3-oxoacyl-[acyl-carrier-protein] synthase II: 110448151.
- Glutaryl-[acp] methyl ester <=> 3-Ketopimeloyl-[acp] methyl ester. Glutaryl-[acp] methyl ester + Malonyl-[acyl-carrier protein] <=> 3-Ketopimeloyl-[acp] methyl ester + CO2 + Acyl-carrier protein (R10119, EC 2.3.1.179). Catalysed by 3-oxoacyl-[acyl-carrier-protein] synthase II: 110448151.
- Dodecanoyl-[acyl-carrier protein] <=> Dodecanoic acid. Dodecanoyl-[acyl-carrier protein] + H2O <=> Acyl-carrier protein + Dodecanoic acid (R04014, EC 3.1.2.21). Catalysed by medium-chain acyl-[acyl-carrier-protein] hydrolase: 110445787.
- Uridine <=> alpha-D-Ribose 1-phosphate. Uridine + Orthophosphate <=> Uracil + alpha-D-Ribose 1-phosphate (R01876, EC 2.4.2.3). Catalysed by uridine phosphorylase: 110463598, 110466506.
- Riboflavin <=> FMN. ATP + Riboflavin <=> ADP + FMN (R00549, EC 2.7.1.26). Catalysed by riboflavin kinase: 110441236.
- FMN <=> FAD. ATP + FMN <=> Diphosphate + FAD (R00161, EC 2.7.7.2). Catalysed by FAD synthetase: 110447861.
- 5-Methoxy-2-methyl-3-(all-trans-polyprenyl)benzene-1,4-diol <=> 3-Demethylubiquinol. 5-Methoxy-2-methyl-3-(all-trans-polyprenyl)benzene-1,4-diol + Reduced acceptor + Oxygen <=> 3-Demethylubiquinol + Acceptor + H2O (R12067, EC 1.14.99.60). Catalysed by 3-demethoxyubiquinol 3-hydroxylase: 110451231.
- meso-2,6-Diaminoheptanedioate <=> L-Lysine. meso-2,6-Diaminoheptanedioate <=> L-Lysine + CO2 (R00451, EC 4.1.1.20). Catalysed by diaminopimelate decarboxylase: 110461881.
- L-Cystathionine <=> L-Homocysteine. L-Cystathionine + H2O <=> L-Homocysteine + Ammonia + Pyruvate (R01286, EC 4.4.1.13). Catalysed by kynurenine---oxoglutarate transaminase / cysteine-S-conjugate beta-lyase / glutamine---phenylpyruvate transaminase: 110459674, 110461123.
